One subsystem of AGORA 1.03 Paenibacillus graminis C4D1M, a genome-scale metabolic model of Paenibacillus graminis C4D1M: 3 reactions and 1 gene.

- H2O + Raffinose -> D-Fructose + Melibiose in the cytosol. raffinose hydrolyzing enzyme (EC 3.2.1.26), encoded by g.1267.peg.3641.
- H2O + Melibiose -> D-Galactose + D-glucose in the cytosol. a-galactosidase (melibiose) (EC 3.2.1.22), no gene assigned.
- H2O + Sucrose -> D-Fructose + D-glucose in the cytosol. sucrose hydrolyzing enzyme (EC 2.4.1.10, 2.4.1.4, 2.4.1.9), no gene assigned.

Subsystem: Plant polysaccharide degradation